Lipopolysaccharide biosynthesis in Gemmatimonas phototrophica
Subsystem of KBase model GCF_000695095.2, a genome-scale metabolic model of Gemmatimonas phototrophica. It holds 18 reactions and 12 genes.
The model file names no subsystems; reactions are grouped by the subsystem or pathway that their identifiers have in BiGG, VMH, KEGG or MetaCyc, so a group may be only a fragment of its pathway.

reaction | equation | compartment | EC | gene rule | PMID
rxn02331_c0: phosphoenolpyruvate:D-arabinose-5-phosphate C-(1-carboxyvinyl)transferase (phosphate-hydrolysing, 2-carboxy-2-oxoethyl-forming) | H2O + Phosphoenolpyruvate + D-Arabinose5-phosphate → Phosphate + 3-Deoxy-D-manno-octulosonate8-phosphate | cytosol | 2.5.1.55, 4.1.2.16 | GEMMAAP_RS08930 | -
rxn02404_c0: 3-Deoxy-D-manno-octulosonate-8-phosphate 8-phosphohydrolase | H2O + 3-Deoxy-D-manno-octulosonate8-phosphate → Phosphate + KDO | cytosol | 3.1.3.45 | GEMMAAP_RS08925 | -
rxn02405_c0: CTP:3-deoxy-D-manno-octulosonate cytidylyltransferase | CTP + KDO → PPi + H+ + CMP-KDO | cytosol | 2.7.7.38 | GEMMAAP_RS08940 | -
rxn03439_c0: CMP-3-deoxy-D-manno-oct-2-ulosonate:(KDO)-lipid IVA 3-deoxy-D-manno-oct-2-ulosonate transferase | CMP-KDO + KDO-lipid IV(A) ⇌ CMP + H+ + kdo2-lipid iva | cytosol | 2.4.99.13 | GEMMAAP_RS04540 | -
rxn06865_c0: Endotoxin Synthesis (lauroyl transferase) | kdo2-lipid iva + Dodecanoyl-ACP → Lauroyl-KDO2-lipid IV(A) + ACP | cytosol | 2.3.1.-, 2.3.1.241 | GEMMAAP_RS10995 | -
rxn06848_c0: Endotoxin Synthesis (myristoyl transferase) | Lauroyl-KDO2-lipid IV(A) + Myristoyl-ACP → kdo2-lipid a + ACP | cytosol | 2.3.1.- | - | -
rxn03182_c0: CMP-3-deoxy-D-manno-oct-2-ulosonate:lipid IVA 3-deoxy-D-manno-oct-2-ulosonate transferase | CMP-KDO + Lipid IV(A) ⇌ CMP + H+ + KDO-lipid IV(A) | cytosol | 2.4.99.12 | GEMMAAP_RS04540 | -
rxn06729_c0: (R)-3-Hydroxytetradecanoly-[acyl-carrier-protein]:UDP-N-acetyl-glucosamine 3-O-(3-hydroxytetradecanoyl)transferase | UDP-N-acetylglucosamine + H+ + HMA → UDP-3-O-(beta-hydroxymyristoyl)-N-acetylglucosamine + ACP | cytosol | 2.3.1.129 | GEMMAAP_RS08760 | -
rxn03146_c0: UDP-3-O-[(3R)-3-hydroxymyristoyl]-N-acetylglucosamine amidohydrolase | H2O + UDP-3-O-(beta-hydroxymyristoyl)-N-acetylglucosamine → Acetate + UDP-3-O-(beta-hydroxymyristoyl)-D-glucosamine | cytosol | 3.5.1.108 | - | -
rxn06723_c0: (3R)-3-hydroxymyristoyl-[acyl-carrier protein]:UDP-3-O-[(3R)-3-hydroxymyristoyl]-alpha-D-glucosamine N-acetyltransferase | UDP-3-O-(beta-hydroxymyristoyl)-D-glucosamine + HMA → UDP-2,3-bis(3-hydroxytetradecanoyl)glucosamine + ACP | cytosol | 2.3.1.191 | GEMMAAP_RS02695 and GEMMAAP_RS08750 | -
rxn03159_c0: UDP-2,3-bis(3-hydroxytetradecanoyl)glucosamine:2,3-bis-(3-hydroxytetradecanoyl)-alpha-D-glucosaminyl-1-phosphate 2,3-bis(3-hydroxytetradecanoyl)-glucosaminyltransferase | UDP-2,3-bis(3-hydroxytetradecanoyl)glucosamine + Lipid X ⇌ UDP + Lipid A disaccharide | cytosol | 2.4.1.182 | GEMMAAP_RS08770 | -
rxn03181_c0: ATP:2,3,2',3'-tetrakis(3-hydroxytetradecanoyl)-D-glucosaminyl-beta-D-1,6-glucosaminyl-alpha-phosphate 4-O'-phosphotransferase | ATP + Lipid A disaccharide ⇌ ADP + H+ + Lipid IV(A) | cytosol | 2.7.1.130 | GEMMAAP_RS08780 | -
rxn03130_c0: UDP-2,3-bis[(3R)-3-hydroxymyristoyl]-alpha-D-glucosamine 2,3-bis[(3R)-3-hydroxymyristoyl]-beta-D-glucosaminyl 1-phosphate phosphohydrolase | H2O + UDP-2,3-bis(3-hydroxytetradecanoyl)glucosamine → 2 H+ + UMP + Lipid X | cytosol | 3.6.1.54 | - | -
rxn03917_c0: D-glycero-beta-D-manno-heptose-7-phosphate aldose-ketose-isomerase | Sedoheptulose7-phosphate → D-Glycero-D-manno-heptose7-phosphate | cytosol | 5.3.1.28 | - | -
rxn03918_c0: ATP:D-glycero-beta-D-manno-heptose 7-phosphate 1-phosphotransferase | ATP + D-Glycero-D-manno-heptose7-phosphate → ADP + H+ + D-Glycero-D-manno-heptose1-7-bisphosphate | cytosol | 2.7.1.167 | - | -
rxn03919_c0: D-glycero-beta-D-manno-heptose 1,7-bisphosphate 7-phosphohydrolase | H2O + D-Glycero-D-manno-heptose1-7-bisphosphate → Phosphate + D-Glycero-D-manno-heptose1-phosphate | cytosol | 3.1.3.82 | GEMMAAP_RS07360 | -
rxn03916_c0: ATP:D-glycero-beta-D-manno-heptose 1-phosphate adenylyltransferase | ATP + D-Glycero-D-manno-heptose1-phosphate → PPi + ADP-D-glycero-D-manno-heptose | cytosol | 2.7.7.70 | - | -
rxn03511_c0: ADP-D-glycero-D-manno-heptose 6-epimerase | ADP-D-glycero-D-manno-heptose ⇌ ADP-L-glycero-D-manno-heptose | cytosol | 5.1.3.20 | GEMMAAP_RS16540 | -